# Fatty acid degradation - Flavobacterium psychrophilum v4-33
KEGG pathway fpk00071
Organism: Flavobacterium psychrophilum v4-33 (Prokaryotes > Bacteria > Bacteroidota > Flavobacterium)
Genes are placed on KEGG's reference pathway by orthology. The organism may not use every step.
Class: Metabolism > Lipid metabolism

Reactions
* (S)-3-Hydroxyhexadecanoyl-CoA <=> 3-Oxopalmitoyl-CoA. (S)-3-Hydroxyhexadecanoyl-CoA + NAD+ <=> 3-Oxopalmitoyl-CoA + NADH + H+ (R04737, EC 1.1.1.35). Catalysed by 3-hydroxyacyl-CoA dehydrogenase: IA06_08295.
* 3-Oxopalmitoyl-CoA <=> Tetradecanoyl-CoA + Acetyl-CoA. Tetradecanoyl-CoA + Acetyl-CoA <=> CoA + 3-Oxopalmitoyl-CoA (R03991, EC 2.3.1.16). Catalysed by acetyl-CoA acyltransferase: IA06_08305.
* (S)-3-Hydroxytetradecanoyl-CoA <=> 3-Oxotetradecanoyl-CoA. (S)-3-Hydroxytetradecanoyl-CoA + NAD+ <=> 3-Oxotetradecanoyl-CoA + NADH (R04739, EC 1.1.1.35). Catalysed by 3-hydroxyacyl-CoA dehydrogenase: IA06_08295.
* 3-Oxotetradecanoyl-CoA <=> Lauroyl-CoA + Acetyl-CoA. Lauroyl-CoA + Acetyl-CoA <=> CoA + 3-Oxotetradecanoyl-CoA (R03858, EC 2.3.1.16). Catalysed by acetyl-CoA acyltransferase: IA06_08305.
* (S)-3-Hydroxydodecanoyl-CoA <=> 3-Oxododecanoyl-CoA. (S)-3-Hydroxydodecanoyl-CoA + NAD+ <=> 3-Oxododecanoyl-CoA + NADH + H+ (R04741, EC 1.1.1.35). Catalysed by 3-hydroxyacyl-CoA dehydrogenase: IA06_08295.
* 3-Oxododecanoyl-CoA <=> Decanoyl-CoA + Acetyl-CoA. Decanoyl-CoA + Acetyl-CoA <=> CoA + 3-Oxododecanoyl-CoA (R04742, EC 2.3.1.16). Catalysed by acetyl-CoA acyltransferase: IA06_08305.
* (S)-Hydroxydecanoyl-CoA <=> 3-Oxodecanoyl-CoA. (S)-Hydroxydecanoyl-CoA + NAD+ <=> 3-Oxodecanoyl-CoA + NADH + H+ (R04743, EC 1.1.1.35). Catalysed by 3-hydroxyacyl-CoA dehydrogenase: IA06_08295.
* 3-Oxodecanoyl-CoA <=> Octanoyl-CoA + Acetyl-CoA. Octanoyl-CoA + Acetyl-CoA <=> CoA + 3-Oxodecanoyl-CoA (R03778, EC 2.3.1.16). Catalysed by acetyl-CoA acyltransferase: IA06_08305.
* (S)-3-Hydroxyoctanoyl-CoA <=> 3-Oxooctanoyl-CoA. (S)-3-Hydroxyoctanoyl-CoA + NAD+ <=> 3-Oxooctanoyl-CoA + NADH + H+ (R04745, EC 1.1.1.35). Catalysed by 3-hydroxyacyl-CoA dehydrogenase: IA06_08295.
* 3-Oxooctanoyl-CoA <=> Hexanoyl-CoA + Acetyl-CoA. Hexanoyl-CoA + Acetyl-CoA <=> CoA + 3-Oxooctanoyl-CoA (R04747, EC 2.3.1.16). Catalysed by acetyl-CoA acyltransferase: IA06_08305.
* (S)-Hydroxyhexanoyl-CoA <=> 3-Oxohexanoyl-CoA. (S)-Hydroxyhexanoyl-CoA + NAD+ <=> 3-Oxohexanoyl-CoA + NADH + H+ (R04748, EC 1.1.1.35). Catalysed by 3-hydroxyacyl-CoA dehydrogenase: IA06_08295.
* 3-Oxohexanoyl-CoA <=> Butanoyl-CoA + Acetyl-CoA. Acetyl-CoA + Butanoyl-CoA <=> CoA + 3-Oxohexanoyl-CoA (R01177, EC 2.3.1.16, 2.3.1.9). Catalysed by acetyl-CoA C-acetyltransferase: IA06_03810, IA06_07585; acetyl-CoA acyltransferase: IA06_08305.
* (S)-3-Hydroxybutanoyl-CoA <=> Acetoacetyl-CoA. (S)-3-Hydroxybutanoyl-CoA + NAD+ <=> Acetoacetyl-CoA + NADH + H+ (R01975, EC 1.1.1.35). Catalysed by 3-hydroxyacyl-CoA dehydrogenase: IA06_08295.
* Acetoacetyl-CoA <=> Acetyl-CoA. 2 Acetyl-CoA <=> CoA + Acetoacetyl-CoA (R00238, EC 2.3.1.16, 2.3.1.9). Catalysed by acetyl-CoA C-acetyltransferase: IA06_03810, IA06_07585; acetyl-CoA acyltransferase: IA06_08305.
* Hexadecanoic acid <=> Palmitoyl-CoA. ATP + Hexadecanoic acid + CoA <=> AMP + Palmitoyl-CoA + Diphosphate (R01280, EC 6.2.1.3). Catalysed by long-chain-fatty-acid---CoA ligase: IA06_08280.
* Glutaryl-CoA => Crotonoyl-CoA. Glutaryl-CoA + FAD <=> FADH2 + Crotonoyl-CoA + CO2 (R02487, EC 1.3.8.6). Catalysed by glutaryl-CoA dehydrogenase: IA06_01670.
* Aldehyde <=> Fatty acid. Aldehyde + NAD+ + H2O <=> Fatty acid + NADH + H+ (R00631, EC 1.2.1.3). Catalysed by aldehyde dehydrogenase (NAD+): IA06_04120.

Modules complete in this genome
* beta-Oxidation, acyl-CoA synthesis (M00086)
